One subsystem of AGORA2 Escherichia coli 97 0246, a genome-scale metabolic model of Escherichia coli 97 0246, version 2.01: 1153 reactions (part 6 of 6).

- SCH 57871 Glucuronide [extracellular space] <=> SCH 57871 Glucuronide [periplasm]. SCH 57871 Glucuronide diffusion extracellular to periplasm, no gene assigned.
- H+ [periplasm] + SCH 57871 Glucuronide [periplasm] => H+ [cytosol] + SCH 57871 Glucuronide [cytosol]. Glucuronate transport in via proton symport SCH 57871 Glucuronide, periplasmatic, no gene assigned.
- SCH 57871 [cytosol] => SCH 57871 [periplasm]. beta-glucuronidase reaction product export SCH 57871, periplasmatic, no gene assigned.
- SCH 57871 [extracellular space] <=> SCH 57871 [periplasm]. SCH 57871 diffusion extracellular to periplasm, no gene assigned.
- selenite [extracellular space] <=> selenite [periplasm]. selenite diffusion extracellular to periplasm, no gene assigned.
- selenate [extracellular space] <=> selenate [periplasm]. selenate diffusion extracellular to periplasm, no gene assigned.
- D-serine [extracellular space] <=> D-serine [periplasm]. D-serine diffusion extracellular to periplasm, no gene assigned.
- H+ [periplasm] + D-serine [periplasm] <=> H+ [cytosol] + D-serine [cytosol]. d_Serine transport via proton symport, periplasmatic, no gene assigned.
- L-serine [extracellular space] <=> L-serine [periplasm]. L-serine diffusion extracellular to periplasm, no gene assigned.
- H+ [periplasm] + L-serine [periplasm] => H+ [cytosol] + L-serine [cytosol]. Major Facilitator (Mfs) Tcdb:2.A.18.8.1, periplasmatic, no gene assigned.
- L-serine [periplasm] <=> L-serine [cytosol]. Major Facilitator (Mfs) Tcdb:2.A.1.44.1, periplasmatic, no gene assigned.
- Nw 1689 Acyl Glucuronide [extracellular space] <=> Nw 1689 Acyl Glucuronide [periplasm]. Nw 1689 Acyl Glucuronide diffusion extracellular to periplasm, no gene assigned.
- H+ [periplasm] + Nw 1689 Acyl Glucuronide [periplasm] => H+ [cytosol] + Nw 1689 Acyl Glucuronide [cytosol]. Glucuronate transport in via proton symport Nw 1689 Acyl Glucuronide, periplasmatic, no gene assigned.
- Nw 1689 (N-Dealkylated Safinamide) [cytosol] => Nw 1689 (N-Dealkylated Safinamide) [periplasm]. beta-glucuronidase reaction product export Nw 1689 (N-Dealkylated Safinamide), periplasmatic, no gene assigned.
- Nw 1689 (N-Dealkylated Safinamide) [extracellular space] <=> Nw 1689 (N-Dealkylated Safinamide) [periplasm]. Nw 1689 (N-Dealkylated Safinamide) diffusion extracellular to periplasm, no gene assigned.
- Sulfathiazole Glucuronide [extracellular space] <=> Sulfathiazole Glucuronide [periplasm]. Sulfathiazole Glucuronide diffusion extracellular to periplasm, no gene assigned.
- H+ [periplasm] + Sulfathiazole Glucuronide [periplasm] => H+ [cytosol] + Sulfathiazole Glucuronide [cytosol]. Glucuronate transport in via proton symport Sulfathiazole Glucuronide, periplasmatic, no gene assigned.
- Sulfathiazole [cytosol] => Sulfathiazole [periplasm]. beta-glucuronidase reaction product export Sulfathiazole, periplasmatic, no gene assigned.
- Sulfathiazole [extracellular space] <=> Sulfathiazole [periplasm]. Sulfathiazole diffusion extracellular to periplasm, no gene assigned.
- Siroheme [extracellular space] <=> Siroheme [periplasm]. Siroheme diffusion extracellular to periplasm, no gene assigned.
- ATP [cytosol] + H2O [cytosol] + Siroheme [periplasm] => ADP [cytosol] + H+ [cytosol] + phosphate [cytosol] + Siroheme [cytosol]. Siroheme transport via ABC system, periplasmatic, no gene assigned.
- simvastatin-acyl-glucuronide [extracellular space] <=> simvastatin-acyl-glucuronide [periplasm]. simvastatin-acyl-glucuronide diffusion extracellular to periplasm, no gene assigned.
- H+ [periplasm] + simvastatin-acyl-glucuronide [periplasm] => H+ [cytosol] + simvastatin-acyl-glucuronide [cytosol]. Glucuronate transport in via proton symport simvastatin-acyl-glucuronide, periplasmatic, no gene assigned.
- 2-Sulfamoylacetylphenol Glucuronide [extracellular space] <=> 2-Sulfamoylacetylphenol Glucuronide [periplasm]. 2-Sulfamoylacetylphenol Glucuronide diffusion extracellular to periplasm, no gene assigned.
- H+ [periplasm] + 2-Sulfamoylacetylphenol Glucuronide [periplasm] => H+ [cytosol] + 2-Sulfamoylacetylphenol Glucuronide [cytosol]. Glucuronate transport in via proton symport 2-Sulfamoylacetylphenol Glucuronide, periplasmatic, no gene assigned.
- 2-Sulfamoylacetylphenol [cytosol] => 2-Sulfamoylacetylphenol [periplasm]. beta-glucuronidase reaction product export 2-Sulfamoylacetylphenol, periplasmatic, no gene assigned.
- 2-Sulfamoylacetylphenol [extracellular space] <=> 2-Sulfamoylacetylphenol [periplasm]. 2-Sulfamoylacetylphenol diffusion extracellular to periplasm, no gene assigned.
- simvastatin dihydroxy acid form [cytosol] => simvastatin dihydroxy acid form [periplasm]. beta-glucuronidase reaction product export simvastatin dihydroxy acid form, periplasmatic, no gene assigned.
- simvastatin dihydroxy acid form [extracellular space] <=> simvastatin dihydroxy acid form [periplasm]. simvastatin dihydroxy acid form diffusion extracellular to periplasm, no gene assigned.
- SN38 glucuronide [extracellular space] <=> SN38 glucuronide [periplasm]. SN38 glucuronide diffusion extracellular to periplasm, no gene assigned.
- H+ [periplasm] + SN38 glucuronide [periplasm] => H+ [cytosol] + SN38 glucuronide [cytosol]. Glucuronate transport in via proton symport SN38 glucuronide, periplasmatic, no gene assigned.
- SN-38 [cytosol] => SN-38 [periplasm]. beta-glucuronidase reaction product export SN-38 (active metabolite of irinotecan), periplasmatic, no gene assigned.
- SN-38 [extracellular space] <=> SN-38 [periplasm]. SN-38 diffusion extracellular to periplasm, no gene assigned.
- sulfate [extracellular space] <=> sulfate [periplasm]. sulfate diffusion extracellular to periplasm, no gene assigned.
- H+ [periplasm] + sulfate [periplasm] <=> H+ [cytosol] + sulfate [cytosol]. sulfate transport in via proton symport, periplasmatic, no gene assigned.
- ATP [cytosol] + H2O [cytosol] + sulfate [periplasm] => ADP [cytosol] + H+ [cytosol] + phosphate [cytosol] + sulfate [cytosol]. sulfate transport via ABC system, periplasmatic (EC 3.6.3.25), no gene assigned.
- Spermidine [extracellular space] <=> Spermidine [periplasm]. Spermidine diffusion extracellular to periplasm, no gene assigned.
- ATP [cytosol] + H2O [cytosol] + Spermidine [periplasm] => ADP [cytosol] + H+ [cytosol] + phosphate [cytosol] + Spermidine [cytosol]. spermidine transport via ABC system, periplasmatic (EC 3.6.3.31), no gene assigned.
- Sulfinpyrazone Glucuronide [extracellular space] <=> Sulfinpyrazone Glucuronide [periplasm]. Sulfinpyrazone Glucuronide diffusion extracellular to periplasm, no gene assigned.
- H+ [periplasm] + Sulfinpyrazone Glucuronide [periplasm] => H+ [cytosol] + Sulfinpyrazone Glucuronide [cytosol]. Glucuronate transport in via proton symport Sulfinpyrazone Glucuronide, periplasmatic, no gene assigned.
- Sulfinpyrazone Sulfone Glucuronide [extracellular space] <=> Sulfinpyrazone Sulfone Glucuronide [periplasm]. Sulfinpyrazone Sulfone Glucuronide diffusion extracellular to periplasm, no gene assigned.
- H+ [periplasm] + Sulfinpyrazone Sulfone Glucuronide [periplasm] => H+ [cytosol] + Sulfinpyrazone Sulfone Glucuronide [cytosol]. Glucuronate transport in via proton symport Sulfinpyrazone Sulfone Glucuronide, periplasmatic, no gene assigned.
- Sulfinpyrazone Sulfone [cytosol] => Sulfinpyrazone Sulfone [periplasm]. beta-glucuronidase reaction product export Sulfinpyrazone Sulfone, periplasmatic, no gene assigned.
- Sulfinpyrazone Sulfone [extracellular space] <=> Sulfinpyrazone Sulfone [periplasm]. Sulfinpyrazone Sulfone diffusion extracellular to periplasm, no gene assigned.
- Sulfinpyrazone [cytosol] => Sulfinpyrazone [periplasm]. beta-glucuronidase reaction product export Sulfinpyrazone, periplasmatic, no gene assigned.
- Sulfinpyrazone [extracellular space] <=> Sulfinpyrazone [periplasm]. Sulfinpyrazone diffusion extracellular to periplasm, no gene assigned.
- Sitagliptin M3 (Ether Glucuronide Conjugate Of A Hydroxylated Derivative) [extracellular space] <=> Sitagliptin M3 (Ether Glucuronide Conjugate Of A Hydroxylated Derivative) [periplasm]. Sitagliptin M3 (Ether Glucuronide Conjugate Of A Hydroxylated Derivative) diffusion extracellular to periplasm, no gene assigned.
- H+ [periplasm] + Sitagliptin M3 (Ether Glucuronide Conjugate Of A Hydroxylated Derivative) [periplasm] => H+ [cytosol] + Sitagliptin M3 (Ether Glucuronide Conjugate Of A Hydroxylated Derivative) [cytosol]. Glucuronate transport in via proton symport Sitagliptin M3 (Ether Glucuronide Conjugate Of A Hydroxylated Derivative), periplasm... <Preview truncated at 128 characters>, no gene assigned.
- Sitagliptin M4 (N-Carbomyl Glucuronide Conjugate) [extracellular space] <=> Sitagliptin M4 (N-Carbomyl Glucuronide Conjugate) [periplasm]. Sitagliptin M4 (N-Carbomyl Glucuronide Conjugate) diffusion extracellular to periplasm, no gene assigned.
- H+ [periplasm] + Sitagliptin M4 (N-Carbomyl Glucuronide Conjugate) [periplasm] => H+ [cytosol] + Sitagliptin M4 (N-Carbomyl Glucuronide Conjugate) [cytosol]. Glucuronate transport in via proton symport Sitagliptin M4 (N-Carbomyl Glucuronide Conjugate), periplasmatic, no gene assigned.
- Sitagliptin [cytosol] => Sitagliptin [periplasm]. beta-glucuronidase reaction product export Sitagliptin, periplasmatic, no gene assigned.
- Sitagliptin [extracellular space] <=> Sitagliptin [periplasm]. Sitagliptin diffusion extracellular to periplasm, no gene assigned.
- Stachyose [extracellular space] <=> Stachyose [periplasm]. Stachyose diffusion extracellular to periplasm, no gene assigned.
- ATP [cytosol] + H2O [cytosol] + Stachyose [periplasm] => ADP [cytosol] + H+ [cytosol] + phosphate [cytosol] + Stachyose [cytosol]. stachyose transport via ABC system (import), periplasmatic, no gene assigned.
- Sucrose [extracellular space] <=> Sucrose [periplasm]. Sucrose diffusion extracellular to periplasm, no gene assigned.
- Phosphoenolpyruvate [cytosol] + Sucrose [periplasm] => Pyruvate [cytosol] + Sucrose 6-phosphate [cytosol]. sucrose transport via PEP:Pyr PTS, periplasmatic, no gene assigned.
- sulfoacetate [extracellular space] <=> sulfoacetate [periplasm]. sulfoacetate diffusion extracellular to periplasm, no gene assigned.
- ATP [cytosol] + H2O [cytosol] + sulfoacetate [periplasm] => ADP [cytosol] + H+ [cytosol] + phosphate [cytosol] + sulfoacetate [cytosol]. sulfoacetate transport via ABC system, periplasmatic, no gene assigned.
- S-4-Hydroxywarfarin Glucuronate [extracellular space] <=> S-4-Hydroxywarfarin Glucuronate [periplasm]. S-4-Hydroxywarfarin Glucuronate diffusion extracellular to periplasm, no gene assigned.
- S-4-Hydroxywarfarin Glucuronate [periplasm] + H+ [periplasm] => S-4-Hydroxywarfarin Glucuronate [cytosol] + H+ [cytosol]. Glucuronate transport in via proton symport S-4-Hydroxywarfarin Glucuronate, periplasmatic, no gene assigned.
- S-4-Hydroxywarfarin [cytosol] => S-4-Hydroxywarfarin [periplasm]. beta-glucuronidase reaction product export S-4-Hydroxywarfarin, periplasmatic, no gene assigned.
- S-4-Hydroxywarfarin [extracellular space] <=> S-4-Hydroxywarfarin [periplasm]. S-4-Hydroxywarfarin diffusion extracellular to periplasm, no gene assigned.
- S-6-Hydroxywarfarin Glucuronate [extracellular space] <=> S-6-Hydroxywarfarin Glucuronate [periplasm]. S-6-Hydroxywarfarin Glucuronate diffusion extracellular to periplasm, no gene assigned.
- S-6-Hydroxywarfarin Glucuronate [periplasm] + H+ [periplasm] => S-6-Hydroxywarfarin Glucuronate [cytosol] + H+ [cytosol]. Glucuronate transport in via proton symport S-6-Hydroxywarfarin Glucuronate, periplasmatic, no gene assigned.
- S-6-Hydroxywarfarin [cytosol] => S-6-Hydroxywarfarin [periplasm]. beta-glucuronidase reaction product export S-6-Hydroxywarfarin, periplasmatic, no gene assigned.
- S-6-Hydroxywarfarin [extracellular space] <=> S-6-Hydroxywarfarin [periplasm]. S-6-Hydroxywarfarin diffusion extracellular to periplasm, no gene assigned.
- D-Tagaturonate [extracellular space] <=> D-Tagaturonate [periplasm]. D-Tagaturonate diffusion extracellular to periplasm, no gene assigned.
- ATP [cytosol] + H2O [cytosol] + D-Tagaturonate [periplasm] => ADP [cytosol] + H+ [cytosol] + phosphate [cytosol] + D-Tagaturonate [cytosol]. D-Tagaturonate transport via ABC system, periplasmatic, no gene assigned.
- N-(2-Methyl-3-Chlorophenyl)-Anthranilic Acid [extracellular space] <=> N-(2-Methyl-3-Chlorophenyl)-Anthranilic Acid [periplasm]. N-(2-Methyl-3-Chlorophenyl)-Anthranilic Acid diffusion extracellular to periplasm, no gene assigned.
- H+ [periplasm] + N-(2-Methyl-3-Chlorophenyl)-Anthranilic Acid [periplasm] => H+ [cytosol] + N-(2-Methyl-3-Chlorophenyl)-Anthranilic Acid [cytosol]. Glucuronate transport in via proton symport N-(2-Methyl-3-Chlorophenyl)-Anthranilic Acid, periplasmatic, no gene assigned.
- Taurine [extracellular space] <=> Taurine [periplasm]. Taurine diffusion extracellular to periplasm, no gene assigned.
- ATP [cytosol] + H2O [cytosol] + Taurine [periplasm] => ADP [cytosol] + H+ [cytosol] + phosphate [cytosol] + Taurine [cytosol]. taurine transport via ABC system, periplasmatic (EC 3.6.3.36), no gene assigned.
- taurocholate [extracellular space] <=> taurocholate [periplasm]. Taurocholate diffusion extracellular to periplasm, no gene assigned.
- taurochenodeoxycholate [extracellular space] <=> taurochenodeoxycholate [periplasm]. taurochenodeoxycholate diffusion extracellular to periplasm, no gene assigned.
- Taurodeoxycholic acid [extracellular space] <=> Taurodeoxycholic acid [periplasm]. Taurodeoxycholic acid diffusion extracellular to periplasm, no gene assigned.
- Troglitazone Glucuronide [extracellular space] <=> Troglitazone Glucuronide [periplasm]. Troglitazone Glucuronide diffusion extracellular to periplasm, no gene assigned.
- H+ [periplasm] + Troglitazone Glucuronide [periplasm] => H+ [cytosol] + Troglitazone Glucuronide [cytosol]. Glucuronate transport in via proton symport Troglitazone Glucuronide, periplasmatic, no gene assigned.
- Troglitazone [cytosol] => Troglitazone [periplasm]. beta-glucuronidase reaction product export Troglitazone, periplasmatic, no gene assigned.
- Troglitazone [extracellular space] <=> Troglitazone [periplasm]. Troglitazone diffusion extracellular to periplasm, no gene assigned.
- 5,6,7,8-Tetrahydrofolate [cytosol] => 5,6,7,8-Tetrahydrofolate [periplasm]. Tetrahydrofolate secretion, periplasmatic, no gene assigned.
- 5,6,7,8-Tetrahydrofolate [extracellular space] <=> 5,6,7,8-Tetrahydrofolate [periplasm]. 5,6,7,8-Tetrahydrofolate diffusion extracellular to periplasm, no gene assigned.
- Thiamin [extracellular space] <=> Thiamin [periplasm]. Thiamin diffusion extracellular to periplasm, no gene assigned.
- ATP [cytosol] + H2O [cytosol] + Thiamin [periplasm] => ADP [cytosol] + H+ [cytosol] + phosphate [cytosol] + Thiamin [cytosol]. thiamine transport via ABC system, periplasmatic, no gene assigned.
- Thiamin [cytosol] => Thiamin [periplasm]. Thiamine export via diffusion, periplasmatic, no gene assigned.
- L-threonine [extracellular space] <=> L-threonine [periplasm]. L-threonine diffusion extracellular to periplasm, no gene assigned.
- H+ [periplasm] + L-threonine [periplasm] <=> H+ [cytosol] + L-threonine [cytosol]. L-threonine reversible transport via proton symport, periplasmatic, no gene assigned.
- thiomethyl-sulphoxide-conjugate-acetaminophen [cytosol] => thiomethyl-sulphoxide-conjugate-acetaminophen [periplasm]. beta-glucuronidase reaction product export thiomethyl-sulphoxide-conjugate-acetaminophen, periplasmatic, no gene assigned.
- thiomethyl-sulphoxide-conjugate-acetaminophen [extracellular space] <=> thiomethyl-sulphoxide-conjugate-acetaminophen [periplasm]. thiomethyl-sulphoxide-conjugate-acetaminophen diffusion extracellular to periplasm, no gene assigned.
- Thymidine [extracellular space] <=> Thymidine [periplasm]. Thymidine diffusion extracellular to periplasm, no gene assigned.
- H+ [periplasm] + Thymidine [periplasm] <=> H+ [cytosol] + Thymidine [cytosol]. Thymidine Transport in via Proton Symport Reversible, periplasmatic, no gene assigned.
- Sodium [periplasm] + Thymidine [periplasm] => Sodium [cytosol] + Thymidine [cytosol]. Thymidine Transport in via Sodium Symport, periplasmatic, no gene assigned.
- Tolfenamic Acid 1A [cytosol] => Tolfenamic Acid 1A [periplasm]. beta-glucuronidase reaction product export Tolfenamic Acid 1A, periplasmatic, no gene assigned.
- Tolfenamic Acid 1A [extracellular space] <=> Tolfenamic Acid 1A [periplasm]. Tolfenamic Acid 1A diffusion extracellular to periplasm, no gene assigned.
- Tolfenamic Acid 1B [cytosol] => Tolfenamic Acid 1B [periplasm]. beta-glucuronidase reaction product export Tolfenamic Acid 1B, periplasmatic, no gene assigned.
- Tolfenamic Acid 1B [extracellular space] <=> Tolfenamic Acid 1B [periplasm]. Tolfenamic Acid 1B diffusion extracellular to periplasm, no gene assigned.
- Tolfenamic Acid 1X [cytosol] => Tolfenamic Acid 1X [periplasm]. beta-glucuronidase reaction product export Tolfenamic Acid 1X, periplasmatic, no gene assigned.
- Tolfenamic Acid 1X [extracellular space] <=> Tolfenamic Acid 1X [periplasm]. Tolfenamic Acid 1X diffusion extracellular to periplasm, no gene assigned.
- Tolfenamic Acid 2A [cytosol] => Tolfenamic Acid 2A [periplasm]. beta-glucuronidase reaction product export Tolfenamic Acid 2A, periplasmatic, no gene assigned.
- Tolfenamic Acid 2A [extracellular space] <=> Tolfenamic Acid 2A [periplasm]. Tolfenamic Acid 2A diffusion extracellular to periplasm, no gene assigned.
- Tolfenamic Acid 2 [cytosol] => Tolfenamic Acid 2 [periplasm]. beta-glucuronidase reaction product export Tolfenamic Acid 2, periplasmatic, no gene assigned.
- Tolfenamic Acid 2 [extracellular space] <=> Tolfenamic Acid 2 [periplasm]. Tolfenamic Acid 2 diffusion extracellular to periplasm, no gene assigned.
- Tolfenamic Acid 3 [cytosol] => Tolfenamic Acid 3 [periplasm]. beta-glucuronidase reaction product export Tolfenamic Acid 3, periplasmatic, no gene assigned.
- Tolfenamic Acid 3 [extracellular space] <=> Tolfenamic Acid 3 [periplasm]. Tolfenamic Acid 3 diffusion extracellular to periplasm, no gene assigned.
- Tolfenamic Acid 4 [cytosol] => Tolfenamic Acid 4 [periplasm]. beta-glucuronidase reaction product export Tolfenamic Acid 4, periplasmatic, no gene assigned.
- Tolfenamic Acid 4 [extracellular space] <=> Tolfenamic Acid 4 [periplasm]. Tolfenamic Acid 4 diffusion extracellular to periplasm, no gene assigned.
- N-(2-Hydroxymethyl-3-Chlorophenyl)-Anthranilic Acid [extracellular space] <=> N-(2-Hydroxymethyl-3-Chlorophenyl)-Anthranilic Acid [periplasm]. N-(2-Hydroxymethyl-3-Chlorophenyl)-Anthranilic Acid  diffusion extracellular to periplasm, no gene assigned.
- H+ [periplasm] + N-(2-Hydroxymethyl-3-Chlorophenyl)-Anthranilic Acid [periplasm] => H+ [cytosol] + N-(2-Hydroxymethyl-3-Chlorophenyl)-Anthranilic Acid [cytosol]. Glucuronate transport in via proton symport N-(2-Hydroxymethyl-3-Chlorophenyl)-Anthranilic Acid, periplasmatic, no gene assigned.
- N-(2-Hydroxymethyl-3-Chloro-4-Hydroxyphenyl)-Anthranilic Acid [extracellular space] <=> N-(2-Hydroxymethyl-3-Chloro-4-Hydroxyphenyl)-Anthranilic Acid [periplasm]. N-(2-Hydroxymethyl-3-Chloro-4-Hydroxyphenyl)-Anthranilic Acid  diffusion extracellular to periplasm, no gene assigned.
- H+ [periplasm] + N-(2-Hydroxymethyl-3-Chloro-4-Hydroxyphenyl)-Anthranilic Acid [periplasm] => H+ [cytosol] + N-(2-Hydroxymethyl-3-Chloro-4-Hydroxyphenyl)-Anthranilic Acid [cytosol]. Glucuronate transport in via proton symport N-(2-Hydroxymethyl-3-Chloro-4-Hydroxyphenyl)-Anthranilic Acid, periplasmatic, no gene assigned.
- N-(2-Formyl-3-Chlorophenyl) Anthranilic Acid [extracellular space] <=> N-(2-Formyl-3-Chlorophenyl) Anthranilic Acid [periplasm]. N-(2-Formyl-3-Chlorophenyl) Anthranilic Acid  diffusion extracellular to periplasm, no gene assigned.
- H+ [periplasm] + N-(2-Formyl-3-Chlorophenyl) Anthranilic Acid [periplasm] => H+ [cytosol] + N-(2-Formyl-3-Chlorophenyl) Anthranilic Acid [cytosol]. Glucuronate transport in via proton symport N-(2-Formyl-3-Chlorophenyl) Anthranilic Acid, periplasmatic, no gene assigned.
- Tolfenamic Acid M4A [extracellular space] <=> Tolfenamic Acid M4A [periplasm]. Tolfenamic Acid M4A diffusion extracellular to periplasm, no gene assigned.
- H+ [periplasm] + Tolfenamic Acid M4A [periplasm] => H+ [cytosol] + Tolfenamic Acid M4A [cytosol]. Glucuronate transport in via proton symport Tolfenamic Acid M4A, periplasmatic, no gene assigned.
- N-(2-Methyl-3- Chloro-4-Hydroxyphenyl)-Anthranilic Acid [extracellular space] <=> N-(2-Methyl-3- Chloro-4-Hydroxyphenyl)-Anthranilic Acid [periplasm]. N-(2-Methyl-3- Chloro-4-Hydroxyphenyl)-Anthranilic Acid  diffusion extracellular to periplasm, no gene assigned.
- H+ [periplasm] + N-(2-Methyl-3- Chloro-4-Hydroxyphenyl)-Anthranilic Acid [periplasm] => H+ [cytosol] + N-(2-Methyl-3- Chloro-4-Hydroxyphenyl)-Anthranilic Acid [cytosol]. Glucuronate transport in via proton symport N-(2-Methyl-3- Chloro-4-Hydroxyphenyl)-Anthranilic Acid, periplasmatic, no gene assigned.
- Tolfenamic Acid M5A [extracellular space] <=> Tolfenamic Acid M5A [periplasm]. Tolfenamic Acid M5A diffusion extracellular to periplasm, no gene assigned.
- H+ [periplasm] + Tolfenamic Acid M5A [periplasm] => H+ [cytosol] + Tolfenamic Acid M5A [cytosol]. Glucuronate transport in via proton symport Tolfenamic Acid M5A, periplasmatic, no gene assigned.
- Tolfenamic Acid M5B [extracellular space] <=> Tolfenamic Acid M5B [periplasm]. Tolfenamic Acid M5B diffusion extracellular to periplasm, no gene assigned.
- H+ [periplasm] + Tolfenamic Acid M5B [periplasm] => H+ [cytosol] + Tolfenamic Acid M5B [cytosol]. Glucuronate transport in via proton symport Tolfenamic Acid M5B, periplasmatic, no gene assigned.
- N-(2-Methyl-3-Chloro-5-Hydroxyphenyl)-Anthranilic Acid [extracellular space] <=> N-(2-Methyl-3-Chloro-5-Hydroxyphenyl)-Anthranilic Acid [periplasm]. N-(2-Methyl-3-Chloro-5-Hydroxyphenyl)-Anthranilic Acid  diffusion extracellular to periplasm, no gene assigned.
- H+ [periplasm] + N-(2-Methyl-3-Chloro-5-Hydroxyphenyl)-Anthranilic Acid [periplasm] => H+ [cytosol] + N-(2-Methyl-3-Chloro-5-Hydroxyphenyl)-Anthranilic Acid [cytosol]. Glucuronate transport in via proton symport N-(2-Methyl-3-Chloro-5-Hydroxyphenyl)-Anthranilic Acid, periplasmatic, no gene assigned.
- N-(2-Methyl-3-Chloro-5-Hydroxyphenyl)-Anthranilic Acid [cytosol] => N-(2-Methyl-3-Chloro-5-Hydroxyphenyl)-Anthranilic Acid [periplasm]. beta-glucuronidase reaction product export N-(2-Methyl-3-Chloro-5-Hydroxyphenyl)-Anthranilic Acid, periplasmatic, no gene assigned.
- N-(2-Carboxy-3-Chlorophenyl)-Anthranilic Acid [extracellular space] <=> N-(2-Carboxy-3-Chlorophenyl)-Anthranilic Acid [periplasm]. N-(2-Carboxy-3-Chlorophenyl)-Anthranilic Acid  diffusion extracellular to periplasm, no gene assigned.
- H+ [periplasm] + N-(2-Carboxy-3-Chlorophenyl)-Anthranilic Acid [periplasm] => H+ [cytosol] + N-(2-Carboxy-3-Chlorophenyl)-Anthranilic Acid [cytosol]. Glucuronate transport in via proton symport N-(2-Carboxy-3-Chlorophenyl)-Anthranilic Acid, periplasmatic, no gene assigned.
- N-(2-Methyl-3-Chloro-4-Metoxyphenyl)-Anthranilic Acid [extracellular space] <=> N-(2-Methyl-3-Chloro-4-Metoxyphenyl)-Anthranilic Acid [periplasm]. N-(2-Methyl-3-Chloro-4-Metoxyphenyl)-Anthranilic Acid  diffusion extracellular to periplasm, no gene assigned.
- H+ [periplasm] + N-(2-Methyl-3-Chloro-4-Metoxyphenyl)-Anthranilic Acid [periplasm] => H+ [cytosol] + N-(2-Methyl-3-Chloro-4-Metoxyphenyl)-Anthranilic Acid [cytosol]. Glucuronate transport in via proton symport N-(2-Methyl-3-Chloro-4-Metoxyphenyl)-Anthranilic Acid, periplasmatic, no gene assigned.
- Tolfenamic Acid [cytosol] => Tolfenamic Acid [periplasm]. beta-glucuronidase reaction product export Tolfenamic Acid, periplasmatic, no gene assigned.
- Tolfenamic Acid [extracellular space] <=> Tolfenamic Acid [periplasm]. Tolfenamic Acid diffusion extracellular to periplasm, no gene assigned.
- Telmisartan Glucuronide [extracellular space] <=> Telmisartan Glucuronide [periplasm]. Telmisartan Glucuronide diffusion extracellular to periplasm, no gene assigned.
- H+ [periplasm] + Telmisartan Glucuronide [periplasm] => H+ [cytosol] + Telmisartan Glucuronide [cytosol]. Glucuronate transport in via proton symport Telmisartan Glucuronide, periplasmatic, no gene assigned.
- Telmisartan [cytosol] => Telmisartan [periplasm]. beta-glucuronidase reaction product export Telmisartan, periplasmatic, no gene assigned.
- Telmisartan [extracellular space] <=> Telmisartan [periplasm]. Telmisartan diffusion extracellular to periplasm, no gene assigned.
- thiomethyl-conjugate-acetaminophen [cytosol] => thiomethyl-conjugate-acetaminophen [periplasm]. beta-glucuronidase reaction product export thiomethyl-conjugate-acetaminophen, periplasmatic, no gene assigned.
- thiomethyl-conjugate-acetaminophen [extracellular space] <=> thiomethyl-conjugate-acetaminophen [periplasm]. thiomethyl-conjugate-acetaminophen diffusion extracellular to periplasm, no gene assigned.
- Trimethylamine N-oxide [extracellular space] <=> Trimethylamine N-oxide [periplasm]. Trimethylamine N-oxide diffusion extracellular to periplasm, no gene assigned.
- trimethylamine [extracellular space] <=> trimethylamine [periplasm]. trimethylamine diffusion extracellular to periplasm, no gene assigned.
- Tolcapone N-Acetyl Amino Glucuronide [extracellular space] <=> Tolcapone N-Acetyl Amino Glucuronide [periplasm]. Tolcapone N-Acetyl Amino Glucuronide diffusion extracellular to periplasm, no gene assigned.
- H+ [periplasm] + Tolcapone N-Acetyl Amino Glucuronide [periplasm] => H+ [cytosol] + Tolcapone N-Acetyl Amino Glucuronide [cytosol]. Glucuronate transport in via proton symport Tolcapone N-Acetyl Amino Glucuronide, periplasmatic, no gene assigned.
- Tolcapone N-Acetyl Amino Metabolite [cytosol] => Tolcapone N-Acetyl Amino Metabolite [periplasm]. beta-glucuronidase reaction product export Tolcapone N-Acetyl Amino Metabolite, periplasmatic, no gene assigned.
- Tolcapone N-Acetyl Amino Metabolite [extracellular space] <=> Tolcapone N-Acetyl Amino Metabolite [periplasm]. Tolcapone N-Acetyl Amino Metabolite diffusion extracellular to periplasm, no gene assigned.
- Tolcapone Amine Glucuronide [extracellular space] <=> Tolcapone Amine Glucuronide [periplasm]. Tolcapone Amine Glucuronide diffusion extracellular to periplasm, no gene assigned.
- H+ [periplasm] + Tolcapone Amine Glucuronide [periplasm] => H+ [cytosol] + Tolcapone Amine Glucuronide [cytosol]. Glucuronate transport in via proton symport Tolcapone Amine Glucuronide, periplasmatic, no gene assigned.
- Tolcapone Amine Derivative [cytosol] => Tolcapone Amine Derivative [periplasm]. beta-glucuronidase reaction product export Tolcapone Amine Derivative, periplasmatic, no gene assigned.
- Tolcapone Amine Derivative [extracellular space] <=> Tolcapone Amine Derivative [periplasm]. Tolcapone Amine Derivative diffusion extracellular to periplasm, no gene assigned.
- Tolcapone 3-Beta-D-Glucuronide [extracellular space] <=> Tolcapone 3-Beta-D-Glucuronide [periplasm]. Tolcapone 3-Beta-D-Glucuronide diffusion extracellular to periplasm, no gene assigned.
- H+ [periplasm] + Tolcapone 3-Beta-D-Glucuronide [periplasm] => H+ [cytosol] + Tolcapone 3-Beta-D-Glucuronide [cytosol]. Glucuronate transport in via proton symport Tolcapone 3-Beta-D-Glucuronide, periplasmatic, no gene assigned.
- Tolcapone [cytosol] => Tolcapone [periplasm]. beta-glucuronidase reaction product export Tolcapone?Ñ?è, periplasmatic, no gene assigned.
- Tolcapone [extracellular space] <=> Tolcapone [periplasm]. Tolcapone?Ñ?è diffusion extracellular to periplasm, no gene assigned.
- Tempol Hydroxylamine [cytosol] => Tempol Hydroxylamine [periplasm]. beta-glucuronidase reaction product export Tempol Hydroxylamine, periplasmatic, no gene assigned.
- Tempol Hydroxylamine [extracellular space] <=> Tempol Hydroxylamine [periplasm]. Tempol Hydroxylamine diffusion extracellular to periplasm, no gene assigned.
- Tempol 1-O-Glucuronide And 4-O-Glucoside [extracellular space] <=> Tempol 1-O-Glucuronide And 4-O-Glucoside [periplasm]. Tempol 1-O-Glucuronide And 4-O-Glucoside diffusion extracellular to periplasm, no gene assigned.
- H+ [periplasm] + Tempol 1-O-Glucuronide And 4-O-Glucoside [periplasm] => H+ [cytosol] + Tempol 1-O-Glucuronide And 4-O-Glucoside [cytosol]. Glucuronate transport in via proton symport Tempol 1-O-Glucuronide And 4-O-Glucoside, periplasmatic, no gene assigned.
- Tempol 4-O-Glucuronide [extracellular space] <=> Tempol 4-O-Glucuronide [periplasm]. Tempol 4-O-Glucuronide diffusion extracellular to periplasm, no gene assigned.
- H+ [periplasm] + Tempol 4-O-Glucuronide [periplasm] => H+ [cytosol] + Tempol 4-O-Glucuronide [cytosol]. Glucuronate transport in via proton symport Tempol 4-O-Glucuronide, periplasmatic, no gene assigned.
- Tempol 4-O-Glucoside [cytosol] => Tempol 4-O-Glucoside [periplasm]. beta-glucuronidase reaction product export Tempol 4-O-Glucoside, periplasmatic, no gene assigned.
- Tempol 4-O-Glucoside [extracellular space] <=> Tempol 4-O-Glucoside [periplasm]. Tempol 4-O-Glucoside diffusion extracellular to periplasm, no gene assigned.
- Trehalose [extracellular space] <=> Trehalose [periplasm]. Trehalose diffusion extracellular to periplasm, no gene assigned.
- Phosphoenolpyruvate [cytosol] + Trehalose [periplasm] => Pyruvate [cytosol] + alpha,alpha-Trehalose 6-phosphate [cytosol]. trehalose transport via PEP:Pyr PTS, periplasmatic (EC 2.7.1.69), no gene assigned.
- L-tryptophan [extracellular space] <=> L-tryptophan [periplasm]. L-tryptophan diffusion extracellular to periplasm, no gene assigned.
- H+ [periplasm] + L-tryptophan [periplasm] <=> H+ [cytosol] + L-tryptophan [cytosol]. L-tryptophan reversible transport via proton symport, periplasmatic, no gene assigned.
- thiomethyl-sulphoxide-acetaminophen-glucuronide [extracellular space] <=> thiomethyl-sulphoxide-acetaminophen-glucuronide [periplasm]. thiomethyl-sulphoxide-acetaminophen-glucuronide diffusion extracellular to periplasm, no gene assigned.
- H+ [periplasm] + thiomethyl-sulphoxide-acetaminophen-glucuronide [periplasm] => H+ [cytosol] + thiomethyl-sulphoxide-acetaminophen-glucuronide [cytosol]. Glucuronate transport in via proton symport thiomethyl-sulphoxide-acetaminophen-glucuronide, periplasmatic, no gene assigned.
- thiosulfate(2-) [extracellular space] <=> thiosulfate(2-) [periplasm]. thiosulfate(2-) diffusion extracellular to periplasm, no gene assigned.
- ATP [cytosol] + H2O [cytosol] + thiosulfate(2-) [periplasm] => ADP [cytosol] + H+ [cytosol] + phosphate [cytosol] + thiosulfate(2-) [cytosol]. thiosulfate transport via ABC system, periplasmatic (EC 3.6.3.25), no gene assigned.
- tetradecanoate (n-C14:0) [extracellular space] <=> tetradecanoate (n-C14:0) [periplasm]. tetradecanoate (n-C14:0) diffusion extracellular to periplasm, no gene assigned.
- H+ [periplasm] + tetradecanoate (n-C14:0) [periplasm] => H+ [cytosol] + tetradecanoate (n-C14:0) [cytosol]. Tetradecanoate transport via proton symport, periplasmatic, no gene assigned.
- L-tyrosine [extracellular space] <=> L-tyrosine [periplasm]. L-tyrosine diffusion extracellular to periplasm, no gene assigned.
- H+ [periplasm] + L-tyrosine [periplasm] <=> H+ [cytosol] + L-tyrosine [cytosol]. L-tyrosine reversible transport via proton symport, periplasmatic, no gene assigned.
- uracil [extracellular space] <=> uracil [periplasm]. uracil diffusion extracellular to periplasm, no gene assigned.
- H+ [periplasm] + uracil [periplasm] => H+ [cytosol] + uracil [cytosol]. uracil transport in via proton symport, periplasmatic, no gene assigned.
- Uridine [extracellular space] <=> Uridine [periplasm]. Uridine diffusion extracellular to periplasm, no gene assigned.
- H+ [periplasm] + Uridine [periplasm] <=> H+ [cytosol] + Uridine [cytosol]. Uridine Transport in via Proton Symport Reversible, periplasmatic, no gene assigned.
- Sodium [periplasm] + Uridine [periplasm] => Sodium [cytosol] + Uridine [cytosol]. Uridine Transport in via Sodium Symport, periplasmatic, no gene assigned.
- L-valine [extracellular space] <=> L-valine [periplasm]. L-valine diffusion extracellular to periplasm, no gene assigned.
- ATP [cytosol] + H2O [cytosol] + L-valine [periplasm] => ADP [cytosol] + H+ [cytosol] + phosphate [cytosol] + L-valine [cytosol]. L-valine transport via ABC system, periplasmatic, no gene assigned.
- H+ [periplasm] + L-valine [periplasm] <=> H+ [cytosol] + L-valine [cytosol]. L-valine reversible transport via proton symport, periplasmatic, no gene assigned.
- Sodium [periplasm] + L-valine [periplasm] => Sodium [cytosol] + L-valine [cytosol]. L-Valine Transport in via Sodium Symport, periplasmatic, no gene assigned.
- Xanthine [extracellular space] <=> Xanthine [periplasm]. Xanthine diffusion extracellular to periplasm, no gene assigned.
- H+ [periplasm] + Xanthine [periplasm] => H+ [cytosol] + Xanthine [cytosol]. xanthine transport in via proton symport, periplasmatic, no gene assigned.
- aldehydo-D-xylose [extracellular space] <=> aldehydo-D-xylose [periplasm]. aldehydo-D-xylose diffusion extracellular to periplasm, no gene assigned.
- ATP [cytosol] + H2O [cytosol] + aldehydo-D-xylose [periplasm] => ADP [cytosol] + H+ [cytosol] + phosphate [cytosol] + aldehydo-D-xylose [cytosol]. D-xylose transport via ABC system, periplasmatic, no gene assigned.
- aldehydo-D-xylose [periplasm] <=> aldehydo-D-xylose [cytosol]. D-Xylose Reversible Transport, periplasmatic, no gene assigned.
- Zinc [extracellular space] <=> Zinc [periplasm]. Zinc diffusion extracellular to periplasm, no gene assigned.
- ATP [cytosol] + H2O [cytosol] + Zinc [periplasm] => ADP [cytosol] + H+ [cytosol] + phosphate [cytosol] + Zinc [cytosol]. zinc transport via ABC system, periplasmatic (EC 3.6.3.5), no gene assigned.

Subsystem: Transport, periplasmatic